Path2Models BMID000000141910: genome-scale metabolic model of Streptococcus mutans serotype c (strain NN2025)
Generated automatically from KEGG and MetaCyc with the SuBliMinaL Toolbox for the Path2Models project (PMID 24180668). The file also holds 1339 placeholder transport steps without genes, one for each metabolite, which are not listed.

The model has 1333 reactions, 2618 metabolites and 902 genes. Metabolites by compartment: intracellular 1293, extracellular 1292, biomass 33.
The model assigns no subsystems; reactions are grouped by the KEGG pathway of their KEGG reaction, so a group may be only a fragment of its pathway. Arrows are two-way because the pipeline did not curate directions.

Subsystems (reactions, genes):
- Reactions with no subsystem: 497, 266
- Purine metabolism: 78, 90
- Pyrimidine metabolism: 68, 72
- Fatty acid biosynthesis: 47, 11
- Glycolysis / Gluconeogenesis: 44, 61
- Pyruvate metabolism: 35, 48
- Cysteine and methionine metabolism: 32, 31
- Amino sugar and nucleotide sugar metabolism: 30, 47
- Galactose metabolism: 30, 30
- Phenylalanine, tyrosine and tryptophan biosynthesis: 29, 39
- Methane metabolism: 27, 48
- Alanine, aspartate and glutamate metabolism: 26, 34
- One carbon pool by folate: 26, 21
- Arginine and proline metabolism: 26, 37
- Folate biosynthesis: 26, 22
- Aminoacyl-tRNA biosynthesis: 26, 55
- Glycine, serine and threonine metabolism: 25, 40
- Valine, leucine and isoleucine biosynthesis: 24, 21
- Pentose phosphate pathway: 23, 28
- Citrate cycle (TCA cycle): 23, 33
- Starch and sucrose metabolism: 23, 29
- Nicotinate and nicotinamide metabolism: 23, 15
- Carbon fixation pathways in prokaryotes: 22, 45
- Fructose and mannose metabolism: 20, 38
- Butanoate metabolism: 20, 31
- Carbon fixation in photosynthetic organisms: 19, 24
- Glyoxylate and dicarboxylate metabolism: 18, 21
- Lysine biosynthesis: 18, 22
- Peptidoglycan biosynthesis: 18, 26
- Pantothenate and CoA biosynthesis: 16, 26
- Valine, leucine and isoleucine degradation: 15, 14
- Phenylalanine metabolism: 15, 9
- Vitamin B6 metabolism: 15, 8
- Terpenoid backbone biosynthesis: 14, 18
- Glycerophospholipid metabolism: 14, 15
- Glycerolipid metabolism: 12, 15
- Histidine metabolism: 11, 21
- Aminobenzoate degradation: 10, 4
- Selenocompound metabolism: 9, 7
- Benzoate degradation: 8, 9
- Tyrosine metabolism: 8, 9
- Nitrogen metabolism: 8, 14
- Glutathione metabolism: 8, 6
- Thiamine metabolism: 8, 6
- Biotin metabolism: 8, 4
- Porphyrin and chlorophyll metabolism: 8, 9
- Pentose and glucuronate interconversions: 7, 10
- Ascorbate and aldarate metabolism: 7, 12
- Propanoate metabolism: 7, 11
- Streptomycin biosynthesis: 7, 11
- D-Glutamine and D-glutamate metabolism: 6, 15
- Biosynthesis of unsaturated fatty acids: 5, 4
- Fatty acid degradation: 5, 6
- Cyanoamino acid metabolism: 5, 5
- C5-Branched dibasic acid metabolism: 5, 11
- Inositol phosphate metabolism: 4, 3
- Sulfur metabolism: 4, 6
- Taurine and hypotaurine metabolism: 4, 9
- Polyketide sugar unit biosynthesis: 4, 8
- Polycyclic aromatic hydrocarbon degradation: 4, 2
- Riboflavin metabolism: 4, 3
- Synthesis and degradation of ketone bodies: 3, 2
- Tryptophan metabolism: 3, 5
- Ubiquinone and other terpenoid-quinone biosynthesis: 3, 2
- Glucosinolate biosynthesis: 3, 3
- D-Alanine metabolism: 3, 7
- alpha-Linolenic acid metabolism: 3, 1
- Fatty acid elongation: 2, 2
- Lysine degradation: 2, 2
- Novobiocin biosynthesis: 2, 3
- Isoquinoline alkaloid biosynthesis: 2, 1
- Tropane, piperidine and pyridine alkaloid biosynthesis: 2, 2
- Styrene degradation: 2, 3
- Dioxin degradation: 2, 3
- Xylene degradation: 2, 3
- Phosphonate and phosphinate metabolism: 2, 2
- Butirosin and neomycin biosynthesis: 2, 3
- Chloroalkane and chloroalkene degradation: 2, 3
- Naphthalene degradation: 2, 3
- Lipoic acid metabolism: 2, 2
- Retinol metabolism: 2, 2
- Monoterpenoid biosynthesis: 2, 0
- Benzoxazinoid biosynthesis: 1, 3
- Biosynthesis of vancomycin group antibiotics: 1, 2
- Tetracycline biosynthesis: 1, 4
- Aflatoxin biosynthesis: 1, 4
- Zeatin biosynthesis: 1, 1
- Penicillin and cephalosporin biosynthesis: 1, 1
- Biosynthesis of ansamycins: 1, 1
- Phenylpropanoid biosynthesis: 1, 0
- Toluene degradation: 1, 1
- Caprolactam degradation: 1, 0

Biomass reaction BIOMASS_REACTION: glycine + L-tyrosine zwitterion + L-aspartate(1-) + L-lysinium(1+) + L-threonine zwitterion + L-isoleucine zwitterion + L-leucine zwitterion + L-valine zwitterion + L-argininium(1+) + L-asparagine zwitterion + glutamate(1-) + L-glutamine zwitterion + L-proline + L-histidine zwitterion + L-alanine zwitterion + L-serine + L-cysteine zwitterion + L-methionine zwitterion + L-phenylalanine + L-tryptophan zwitterion + AMP + GMP(3-) + CMP + UMP(2-) + dAMP + dGMP(2-) + dCMP(2-) + dTMP + glycogen + ATP => ADP + phosphate + biomass